One subsystem of 46228.0 (lanl/friendlyNets), a genome-scale metabolic model of [Ruminococcus] lactaris: 8 reactions and 10 genes.
The model file names no subsystems; reactions are grouped by the subsystem or pathway that their identifiers have in BiGG, VMH, KEGG or MetaCyc, so a group may be only a fragment of its pathway.

1. (S)-methylmalonyl-CoA carboxy-lyase (propanoyl-CoA-forming), EC 4.1.1.41, 4.1.1.94, 7.2.4.3
   H+ + D-methylmalonyl-CoA => CO2 + Propionyl-CoA  (cytosol)
   Genes: WP_270188040.1 or WP_005612562.1 or WP_023922589.1

2. propanoyl-CoA:formate C-propanoyltransferase, EC 2.3.1.-, 2.3.1.54
   CoA + 2-Oxobutyrate <=> Formate + Propionyl-CoA  (cytosol)
   Genes: WP_270187657.1

3. propanoyl-CoA:phosphate propanoyltransferase, EC 2.3.1.-, 2.3.1.222, 2.3.1.8
   Phosphate + Propionyl-CoA <=> Propionyl phosphate + CoA  (cytosol)
   Genes: WP_117688703.1

4. glycerone-phosphate phosphate-lyase (methylglyoxal-forming), EC 4.2.3.3
   Glycerone-phosphate => 2-Oxopropanal + Phosphate  (cytosol)
   Genes: WP_005610063.1

5. aldose reductase (methylglyoxal), EC 1.1.1.-
   NADPH + H+ + 2-Oxopropanal <=> Acetol + NADP  (cytosol)
   Genes: WP_117688649.1

6. Propane-1,2-diol:NAD+ oxidoreductase, EC 1.1.1.77
   1,2-Propanediol + NAD <=> L-Lactaldehyde + NADH + H+  (cytosol)
   Genes: WP_118213321.1

7. Propane-1,3-diol:NAD+ 1-oxidoreductase, EC 1.1.1.1, 1.1.1.202
   Propanal + NADH + H+ <=> Optal + NAD  (cytosol)
   Genes: WP_023921935.1

8. Acetoacetyl-CoA:acetate CoA-transferase, EC 2.8.3.-, 2.8.3.8
   Acetate + Acetoacetyl-CoA <=> Acetyl-CoA + Acetoacetate  (cytosol)
   Genes: WP_270187566.1

Genes: WP_270188040.1, WP_005612562.1, WP_023922589.1, WP_270187657.1, WP_005610063.1, WP_117688703.1, WP_118213321.1, WP_117688649.1, WP_023921935.1, WP_270187566.1

Subsystem: Propanoate metabolism